693988.0 (lanl/friendlyNets): Tyrosine metabolism
Organism: Bilophila sp. 4_1_30
3 reactions and 2 genes.
The model file names no subsystems; reactions are grouped by the subsystem or pathway that their identifiers have in BiGG, VMH, KEGG or MetaCyc, so a group may be only a fragment of its pathway.

1. rxn01203, EC 4.1.2.-
   2,4-Dihydroxyhept-2-enedioate -> 4-Oxobutanoate + Pyruvate  (cytosol)
   Genes: EGW45636.1

2. L-tyrosine:pyruvate aminotransferase, EC 2.6.1.58
   Pyruvate + L-Tyrosine -> L-Alanine + p-hydroxyphenylpyruvate  (cytosol)

3. 4-fumarylacetoacetate fumarylhydrolase, EC 3.7.1.2
   Acetoacetate + H+ + Fumarate <-> Fumarylacetoacetate + H2O  (cytosol)
   Genes: EGW42215.1

Genes: EGW45636.1, EGW42215.1